BiGGr 562_28394: Inorganic Ion Transport and Metabolism
Organism: Escherichia coli (genome 562.28394)
68 reactions and 69 genes.
The model file names no subsystems; reactions are grouped by the subsystem or pathway that their identifiers have in BiGG, VMH, KEGG or MetaCyc, so a group may be only a fragment of its pathway.

1. sulfate transport via ABC system (periplasm) (SULabcpp), EC 3.6.3.25
   ATP(4-) [cytosol] + water [cytosol] + sulfate [periplasm] => ADP(3-) [cytosol] + hydron [cytosol] + hydrogenphosphate [cytosol] + sulfate [cytosol]
   Genes: (IHKEDPDF_02430 and IHKEDPDF_02431 and IHKEDPDF_02429 and IHKEDPDF_02432) or (IHKEDPDF_00763 and IHKEDPDF_00764 and IHKEDPDF_00762) or (IHKEDPDF_02429 and IHKEDPDF_02430 and IHKEDPDF_02431 and IHKEDPDF_03917)

2. nitrite transport in via proton symport, reversible (periplasm) (NO2t2rpp)
   hydron [periplasm] + nitrite [periplasm] <=> hydron [cytosol] + nitrite [cytosol]
   Genes: IHKEDPDF_01222 or IHKEDPDF_03362

3. chloride transport out via proton antiport (2:1) (periplasm) (CLt3_2pp)
   2 chloride [periplasm] + hydron [cytosol] => 2 chloride [cytosol] + hydron [periplasm]
   Genes: IHKEDPDF_00149

4. potassium transport in via proton symport (periplasm) (Kt2pp)
   hydron [periplasm] + potassium(1+) [periplasm] => hydron [cytosol] + potassium(1+) [cytosol]
   Genes: (IHKEDPDF_03846 and IHKEDPDF_01292 and IHKEDPDF_03283) or IHKEDPDF_01249 or (IHKEDPDF_01292 and IHKEDPDF_01366 and IHKEDPDF_03283) or IHKEDPDF_03749

5. selenate glutathione reductase (SELGTHR)
   4 glutathionate(1-) + 2 hydron + selenite(2-) => selenodiglutathione(2-) + glutathione disulfide(2-) + 3 water  (cytosol)

6. selenate glutathione reductase II (SELGTHR2)
   selenodiglutathione(2-) + hydron + NADPH(4-) => glutathioselenol(1-) + glutathionate(1-) + NADP(3-)  (cytosol)

7. selenate glutathione reductase III (SELGTHR3)
   glutathioselenol(1-) + NADPH(4-) => glutathionate(1-) + NADP(3-) + selanide  (cytosol)

8. arsenate reductase (ASR), EC 1.20.4.1
   arsenate(3-) + 2 glutathionate(1-) => arsenite(3-) + glutathione disulfide(2-) + water  (cytosol)
   Genes: IHKEDPDF_02504

9. magnesium (Mg+2) transport in/out via proton antiport (periplasm) (MG2t3_2pp)
   2 hydron [cytosol] + magnesium(2+) [periplasm] <=> 2 hydron [periplasm] + magnesium(2+) [cytosol]

10. aerobactin secretion (to periplasm) (ARBTNtpp)
   aerobactinate(3-) [cytosol] + hydron [periplasm] => aerobactinate(3-) [periplasm] + hydron [cytosol]

11. enterochelin transport (secretion periplasm) (FEENTERtex)
   enterobactin [periplasm] + hydron [periplasm] => enterobactin [extracellular space] + hydron [cytosol]
   Genes: IHKEDPDF_03033

12. ferroxidase (FEROpp), EC 1.16.3.1
   4 iron(2+) + 4 hydron + dioxygen => 4 iron(3+) + 2 water  (periplasm)
   Genes: IHKEDPDF_00117 or IHKEDPDF_03330

13. iron (III) transport via ABC system (periplasm to cytoplasm) (FE3abcpp), EC 3.6.3.30
   ATP(4-) [cytosol] + iron(3+) [periplasm] + water [cytosol] => ADP(3-) [cytosol] + iron(3+) [cytosol] + hydron [cytosol] + hydrogenphosphate [cytosol]

14. cadmium (Cd+2) transport out via proton antiport (periplasm) (CD2t3pp)
   cadmium(2+) [cytosol] + hydron [periplasm] => cadmium(2+) [periplasm] + hydron [cytosol]
   Genes: IHKEDPDF_03914 or IHKEDPDF_00751

15. cadmium (+2) transport in via permease (no H+) (CD2tpp)
   cadmium(2+) [periplasm] => cadmium(2+) [cytosol]
   Genes: IHKEDPDF_03037

16. Cadmium (Cd+2) ABC transporter (periplasm) (CD2abcpp), EC 3.6.3.3, 3.6.3.46
   ATP(4-) [cytosol] + cadmium(2+) [cytosol] + water [cytosol] => ADP(3-) [cytosol] + cadmium(2+) [periplasm] + hydron [cytosol] + hydrogenphosphate [cytosol]
   Genes: IHKEDPDF_03462

17. iron (II) transport in via proton symport (periplasm) (FE2t2pp)
   iron(2+) [periplasm] + hydron [periplasm] => iron(2+) [cytosol] + hydron [cytosol]
   Genes: IHKEDPDF_02397

18. iron (Fe+2) transport out via proton antiport (periplasm) (FE2t3pp)
   iron(2+) [cytosol] + hydron [periplasm] => iron(2+) [periplasm] + hydron [cytosol]
   Genes: IHKEDPDF_03914

19. iron (II) transport via ABC system (periplasm) (FE2abcpp)
   ATP(4-) [cytosol] + iron(2+) [periplasm] + water [cytosol] => ADP(3-) [cytosol] + iron(2+) [cytosol] + hydron [cytosol] + hydrogenphosphate [cytosol]
   Genes: IHKEDPDF_03403

20. iron (+2) transport in via permease (no H+) (FE2tpp)
   iron(2+) [periplasm] => iron(2+) [cytosol]
   Genes: IHKEDPDF_03037

21. sodium proton antiporter (H:NA is 1.5) (periplasm) (NAt3_1p5pp)
   3 hydron [periplasm] + 2 sodium(1+) [cytosol] => 3 hydron [cytosol] + 2 sodium(1+) [periplasm]
   Genes: IHKEDPDF_01180

22. calcium / sodium antiporter (1:1) (CAt6pp)
   calcium(2+) [cytosol] + sodium(1+) [periplasm] <=> calcium(2+) [periplasm] + sodium(1+) [cytosol]
   Genes: IHKEDPDF_03189

23. sodium proton antiporter (H:NA is 2) (periplasm) (NAt3_2pp)
   2 hydron [periplasm] + sodium(1+) [cytosol] => 2 hydron [cytosol] + sodium(1+) [periplasm]
   Genes: IHKEDPDF_00017

24. sodium transport out via proton antiport (cytoplasm to periplasm) (NAt3pp)
   hydron [periplasm] + sodium(1+) [cytosol] => hydron [cytosol] + sodium(1+) [periplasm]
   Genes: IHKEDPDF_00841 or IHKEDPDF_01214

25. zinc (Zn+2) transport out via proton antiport (periplasm) (ZN2t3pp)
   hydron [periplasm] + zinc(2+) [cytosol] => hydron [cytosol] + zinc(2+) [periplasm]
   Genes: IHKEDPDF_03914 or IHKEDPDF_00751

26. zinc (Zn+2) transport via ABC system (periplasm) (ZNabcpp), EC 3.6.3.5
   ATP(4-) [cytosol] + water [cytosol] + zinc(2+) [periplasm] => ADP(3-) [cytosol] + hydron [cytosol] + hydrogenphosphate [cytosol] + zinc(2+) [cytosol]
   Genes: IHKEDPDF_01864 and IHKEDPDF_01863 and IHKEDPDF_01862

27. Zinc (Zn+2) ABC transporter, efflux (periplasm) (ZN2abcpp), EC 3.6.3.5
   ATP(4-) [cytosol] + water [cytosol] + zinc(2+) [cytosol] => ADP(3-) [cytosol] + hydron [cytosol] + hydrogenphosphate [cytosol] + zinc(2+) [periplasm]
   Genes: IHKEDPDF_03462

28. zinc transport in via permease (no H+) (ZN2tpp)
   zinc(2+) [periplasm] => zinc(2+) [cytosol]
   Genes: IHKEDPDF_03037

29. potassium transport out via proton antiport (periplasm) (Kt3pp)
   hydron [periplasm] + potassium(1+) [cytosol] => hydron [cytosol] + potassium(1+) [periplasm]
   Genes: IHKEDPDF_03345 or IHKEDPDF_00044 or IHKEDPDF_01214 or IHKEDPDF_00841

30. Potassium ABC transporter (periplasm) (Kabcpp), EC 3.6.3.10, 3.6.3.12
   ATP(4-) [cytosol] + water [cytosol] + potassium(1+) [periplasm] => ADP(3-) [cytosol] + hydron [cytosol] + potassium(1+) [cytosol] + hydrogenphosphate [cytosol]
   Genes: IHKEDPDF_00696 and IHKEDPDF_00695 and IHKEDPDF_00694

31. mercury (Hg+2) transport out via proton antiport (periplasm) (HG2t3pp)
   hydron [periplasm] + mercury(2+) [cytosol] => hydron [cytosol] + mercury(2+) [periplasm]
   Genes: IHKEDPDF_03914

32. sulfate transport in via proton symport (periplasm to cytoplasm) (SO4t2pp)
   hydron [periplasm] + sulfate [periplasm] => hydron [cytosol] + sulfate [cytosol]
   Genes: IHKEDPDF_02420

33. Cuprous Oxidase (Cu+1) (CU1Opp), EC 1.16.3
   4 copper(1+) + 4 hydron + dioxygen => 4 copper(2+) + 2 water  (periplasm)
   Genes: IHKEDPDF_00117

34. copper transport in via permease (no H+) (CU2tpp)
   copper(2+) [periplasm] => copper(2+) [cytosol]
   Genes: IHKEDPDF_03037

35. Copper (Cu+2) ABC transporter (periplasm) (CU2abcpp), EC 3.6.3, 3.6.3.4
   ATP(4-) [cytosol] + copper(2+) [cytosol] + water [cytosol] => ADP(3-) [cytosol] + copper(2+) [periplasm] + hydron [cytosol] + hydrogenphosphate [cytosol]
   Genes: IHKEDPDF_03462

36. cobalt (Co+2) transport out via proton antiport (periplasm) (COBALT2t3pp)
   cobalt(2+) [cytosol] + hydron [periplasm] => cobalt(2+) [periplasm] + hydron [cytosol]
   Genes: IHKEDPDF_00751 or IHKEDPDF_03914

37. cobalt transport in via permease (no H+) (COBALT2tpp)
   cobalt(2+) [periplasm] => cobalt(2+) [cytosol]
   Genes: IHKEDPDF_03037 or IHKEDPDF_03815

38. Cobalt (Co+2) ABC transporter (periplasm) (COBALT2abcpp)
   ATP(4-) [cytosol] + cobalt(2+) [cytosol] + water [cytosol] => ADP(3-) [cytosol] + cobalt(2+) [periplasm] + hydron [cytosol] + hydrogenphosphate [cytosol]
   Genes: IHKEDPDF_03462

39. calcium (Ca+2) transport out via proton antiport (periplasm) (CA2t3pp)
   calcium(2+) [cytosol] + hydron [periplasm] => calcium(2+) [periplasm] + hydron [cytosol]
   Genes: IHKEDPDF_01214

40. nickle (Ni+2) transport out via proton antiport (periplasm) (NI2t3pp)
   hydron [periplasm] + nickel(2+) [cytosol] => hydron [cytosol] + nickel(2+) [periplasm]
   Genes: IHKEDPDF_03914 or IHKEDPDF_00751

41. nickel transport via ABC system (uptake, periplasm) (NI2uabcpp), EC 3.6.3.24
   ATP(4-) [cytosol] + water [cytosol] + nickel(2+) [periplasm] => ADP(3-) [cytosol] + hydron [cytosol] + nickel(2+) [cytosol] + hydrogenphosphate [cytosol]
   Genes: (IHKEDPDF_03473 and IHKEDPDF_03469 and IHKEDPDF_03472 and IHKEDPDF_03470 and IHKEDPDF_03471) or IHKEDPDF_04249

42. Nickle (Ni+2) ABC transporter (periplasm) (NI2abcpp), EC 3.6.3.24
   ATP(4-) [cytosol] + water [cytosol] + nickel(2+) [cytosol] => ADP(3-) [cytosol] + hydron [cytosol] + nickel(2+) [periplasm] + hydrogenphosphate [cytosol]
   Genes: IHKEDPDF_03462

43. nickel (+2) transport in via permease (no H+) (NI2tpp)
   nickel(2+) [periplasm] => nickel(2+) [cytosol]
   Genes: IHKEDPDF_03815

44. manganese (Mn+2) transport out via proton antiport (periplasm) (MN2t3pp)
   hydron [periplasm] + manganese(2+) [cytosol] => hydron [cytosol] + manganese(2+) [periplasm]
   Genes: IHKEDPDF_03914 or IHKEDPDF_00751

45. manganese transport in via permease (no H+) (MN2tpp)
   manganese(2+) [periplasm] => manganese(2+) [cytosol]
   Genes: IHKEDPDF_03037

46. phosphate reversible transport via symport (periplasm) (PIt2rpp)
   hydron [periplasm] + hydrogenphosphate [periplasm] => hydron [cytosol] + hydrogenphosphate [cytosol]
   Genes: IHKEDPDF_03487 or IHKEDPDF_02988

47. nitrate transport in via nitrite antiport (periplasm) (NO3t7pp)
   nitrite [cytosol] + nitrate [periplasm] => nitrite [periplasm] + nitrate [cytosol]
   Genes: IHKEDPDF_01222 or IHKEDPDF_01470

48. Enterochelin Esterase (ENTERES), EC 3.1.1
   enterobactin + 3 water => 3 N-(2,3-dihydroxybenzoyl)-L-serinate + 3 hydron  (cytosol)
   Genes: IHKEDPDF_00584

49. Copper (Cu +1) ABC transporter (periplasm) (CU1abcpp), EC 3.6.3.54
   ATP(4-) [cytosol] + copper(1+) [cytosol] + water [cytosol] => ADP(3-) [cytosol] + copper(1+) [periplasm] + hydron [cytosol] + hydrogenphosphate [cytosol]
   Genes: IHKEDPDF_00482

50. Mercury (Hg+2) ABC transporter (periplasm) (HG2abcpp)
   ATP(4-) [cytosol] + water [cytosol] + mercury(2+) [cytosol] => ADP(3-) [cytosol] + hydron [cytosol] + mercury(2+) [periplasm] + hydrogenphosphate [cytosol]
   Genes: IHKEDPDF_03462

51. silver transport out via proton antiport (AGt3)
   silver(1+) [cytosol] + hydron [extracellular space] => silver(1+) [extracellular space] + hydron [cytosol]
   Genes: IHKEDPDF_00569 and IHKEDPDF_00571 and IHKEDPDF_00570 and IHKEDPDF_00572

52. ammonia reversible transport (periplasm) (NH4tpp)
   ammonium [periplasm] <=> ammonium [cytosol]
   Genes: IHKEDPDF_00450

53. phosphate transport via ABC system (uptake, periplasm) (PIuabcpp), EC 3.6.3.27
   ATP(4-) [cytosol] + water [cytosol] + hydrogenphosphate [periplasm] => ADP(3-) [cytosol] + hydron [cytosol] + 2 hydrogenphosphate [cytosol]
   Genes: IHKEDPDF_03727 and IHKEDPDF_03729 and IHKEDPDF_03730 and IHKEDPDF_03728

54. tungstate transport via ABC system (periplasm) (TUNGSabcpp), EC 3.6.3.55
   ATP(4-) [cytosol] + water [cytosol] + tungstate [periplasm] => ADP(3-) [cytosol] + hydron [cytosol] + hydrogenphosphate [cytosol] + tungstate [cytosol]
   Genes: IHKEDPDF_00763 and IHKEDPDF_00764 and IHKEDPDF_00762

55. molybdate transport via ABC system (periplasm) (MOBDabcpp), EC 3.6.3.29
   ATP(4-) [cytosol] + water [cytosol] + molybdate [periplasm] => ADP(3-) [cytosol] + hydron [cytosol] + molybdate [cytosol] + hydrogenphosphate [cytosol]
   Genes: (IHKEDPDF_00763 and IHKEDPDF_00764 and IHKEDPDF_00762) or (IHKEDPDF_02429 and IHKEDPDF_02430 and IHKEDPDF_02431 and IHKEDPDF_03917) or (IHKEDPDF_02432 and IHKEDPDF_02429 and IHKEDPDF_02430 and IHKEDPDF_02431)

56. Magnesium (Mg+2) ABC transporter (ubtake, periplasm) (MG2uabcpp), EC 3.6.3.2
   ATP(4-) [cytosol] + water [cytosol] + magnesium(2+) [periplasm] => ADP(3-) [cytosol] + hydron [cytosol] + magnesium(2+) [cytosol] + hydrogenphosphate [cytosol]
   Genes: IHKEDPDF_04249

57. magnesium (+2) transport in via diffusion (MG2tpp)
   magnesium(2+) [periplasm] => magnesium(2+) [cytosol]
   Genes: IHKEDPDF_03815

58. selenatenate transport via ABC system (periplasm) (SELabcpp)
   ATP(4-) [cytosol] + water [cytosol] + selenate [periplasm] => ADP(3-) [cytosol] + hydron [cytosol] + hydrogenphosphate [cytosol] + selenate [cytosol]
   Genes: (IHKEDPDF_02430 and IHKEDPDF_02429 and IHKEDPDF_02432 and IHKEDPDF_02431) or (IHKEDPDF_02430 and IHKEDPDF_02429 and IHKEDPDF_03917 and IHKEDPDF_02431)

59. selenate reductase (SELR)
   menaquinol-8 + selenate => water + menaquinone-8 + selenite(2-)  (cytosol)
   Genes: IHKEDPDF_01590 and IHKEDPDF_01591 and IHKEDPDF_01589 and IHKEDPDF_01588

60. chloride ion transport in via diffusion (periplasm) (CLtipp)
   chloride [periplasm] => chloride [cytosol]
   Genes: IHKEDPDF_01593

61. phosphate export via facillated diffusion (periplasm) (PItpp)
   hydrogenphosphate [cytosol] => hydrogenphosphate [periplasm]
   Genes: IHKEDPDF_04020

62. aminoalkylphosphonate N-acetyltransferase (AMPNTAT)
   acetyl-CoA(4-) + (aminomethyl)phosphonate(1-) => (acetamidomethyl)phosphonate(1-) + coenzyme A(4-)  (cytosol)
   Genes: IHKEDPDF_04099

63. selenite ABC transporter (periplasm) (SLNTabcpp)
   ATP(4-) [cytosol] + water [cytosol] + selenite(2-) [periplasm] => ADP(3-) [cytosol] + hydron [cytosol] + hydrogenphosphate [cytosol] + selenite(2-) [cytosol]
   Genes: (IHKEDPDF_02430 and IHKEDPDF_02429 and IHKEDPDF_02432 and IHKEDPDF_02431) or (IHKEDPDF_02430 and IHKEDPDF_02429 and IHKEDPDF_03917 and IHKEDPDF_02431)

64. o2 transport via diffusion (periplasm) (O2tpp)
   dioxygen [periplasm] <=> dioxygen [cytosol]
   Genes: none (spontaneous)

65. Hydrogen sulfide oxidation (H2SO)
   hydrogen sulfide + 2 dioxygen => 2 hydron + sulfate  (cytosol)

66. NO transport (diffusion) (NOtpp)
   nitric oxide [periplasm] <=> nitric oxide [cytosol]
   Genes: none (spontaneous)

67. nitrious oxide transport (diffusion) (N2Otpp)
   dinitrogen oxide [periplasm] <=> dinitrogen oxide [cytosol]
   Genes: none (spontaneous)

68. SO2 transport via diffusion (periplasm) (SO2tpp)
   sulfur dioxide [periplasm] <=> sulfur dioxide [cytosol]
   Genes: none (spontaneous)

Genes: IHKEDPDF_02430, IHKEDPDF_02431, IHKEDPDF_02429, IHKEDPDF_02432, IHKEDPDF_00763, IHKEDPDF_00764, IHKEDPDF_00762, IHKEDPDF_03917, IHKEDPDF_03846, IHKEDPDF_01292, IHKEDPDF_03283, IHKEDPDF_01249, IHKEDPDF_01366, IHKEDPDF_03749, IHKEDPDF_03403, IHKEDPDF_00584, IHKEDPDF_03033, IHKEDPDF_00482, IHKEDPDF_03462, IHKEDPDF_00117, IHKEDPDF_03330, IHKEDPDF_00569, IHKEDPDF_00571, IHKEDPDF_00570, IHKEDPDF_00572, IHKEDPDF_03914, IHKEDPDF_00751, IHKEDPDF_01864, IHKEDPDF_01863, IHKEDPDF_01862, IHKEDPDF_02397, IHKEDPDF_00696, IHKEDPDF_00695, IHKEDPDF_00694, IHKEDPDF_01180, IHKEDPDF_00017, IHKEDPDF_00450, IHKEDPDF_01222, IHKEDPDF_03362, IHKEDPDF_01470, IHKEDPDF_03727, IHKEDPDF_03729, IHKEDPDF_03730, IHKEDPDF_03728, IHKEDPDF_03473, IHKEDPDF_03469, IHKEDPDF_03472, IHKEDPDF_03470, IHKEDPDF_03471, IHKEDPDF_04249, IHKEDPDF_02504, IHKEDPDF_03345, IHKEDPDF_00044, IHKEDPDF_01214, IHKEDPDF_00841, IHKEDPDF_02420, IHKEDPDF_03037, IHKEDPDF_03815, IHKEDPDF_03189, IHKEDPDF_00149, IHKEDPDF_01590, IHKEDPDF_01591, IHKEDPDF_01589, IHKEDPDF_01588, IHKEDPDF_03487, IHKEDPDF_02988, IHKEDPDF_01593, IHKEDPDF_04020, IHKEDPDF_04099